Generated by homology with MetaCyc database (JunGeng/Microbiota-D3): superpathway of glyoxylate cycle and fatty acid degradation
Organism: Faecalibacterium prausnitzii
3 reactions and 3 genes.

- (S)-malate <-> fumarate + H2O in the system. fumarase;fumarate hydratase;fumarase C;fumarase A;fumarase B (EC 4.2.1.2), encoded by WP_005936462.1. Rhea 12463; KEGG R01082.
- ETR-Quinones + succinate -> ETR-Quinols + fumarate in the system. succinate dehydrogenase (quinone) (EC 1.3.5.1), encoded by WP_005935834.1. Rhea 40524.
- ATP + oxaloacetate -> ADP + CO2 + phosphoenolpyruvate in the system. phosphoenolpyruvate carboxykinase (ATP) (EC 4.1.1.49), encoded by WP_005934816.1. Rhea 18618; KEGG R00341.